One subsystem of EMBL GEMs Orientia chuto str Dubai, a genome-scale metabolic model of Orientia chuto str Dubai: 3 reactions.
The model file names no subsystems; reactions are grouped by the subsystem or pathway that their identifiers have in BiGG, VMH, KEGG or MetaCyc, so a group may be only a fragment of its pathway.

1. 2-oxobutanoate transport via diffusion (extracellular to periplasm)
   2-Oxobutanoate [extracellular space] <-> 2-Oxobutanoate [periplasm]

2. Fe-enterobactin transport via ton system (extracellular)
   Fe-enterobactin [extracellular space] + H+ [periplasm] -> H+ [cytosol] + Fe-enterobactin [periplasm]

3. Salmochelin S4 Fe III transport via ton system extracellular
   H+ [periplasm] + Salmochelin-S4-Fe-III [extracellular space] -> H+ [cytosol] + Salmochelin-S4-Fe-III [periplasm]

Subsystem: Transport, Outer Membrane